A KEGG organism pathway
Organism: Buchnera aphidicola JF98 (Acyrthosiphon pisum) (Prokaryotes > Bacteria > Enterobacteria > Buchnera)
Genes are placed on KEGG's reference pathway by orthology. The organism may not use every step.

Reaction sequence 1 (genes listed for only part of it)
1. Malonyl-[acyl-carrier protein] => Malonyl-[acp] methyl ester. Reaction R09543. No gene is listed for this step.
2. Malonyl-[acp] methyl ester => 3-Ketoglutaryl-[acp] methyl ester. Malonyl-[acp] methyl ester + Malonyl-[acyl-carrier protein] <=> 3-Ketoglutaryl-[acp] methyl ester + CO2 + Acyl-carrier protein (R10115, EC 2.3.1.41). Catalysed by 3-oxoacyl-[acyl-carrier-protein] synthase I: CWU_00560.
3. 3-Ketoglutaryl-[acp] methyl ester => 3-Hydroxyglutaryl-[acp] methyl ester. 3-Ketoglutaryl-[acp] methyl ester + NADPH + H+ <=> 3-Hydroxyglutaryl-[acp] methyl ester + NADP+ (R10116, EC 1.1.1.100). Catalysed by 3-oxoacyl-[acyl-carrier protein] reductase: CWU_02285.
4. 3-Hydroxyglutaryl-[acp] methyl ester => Enoylglutaryl-[acp] methyl ester. 3-Hydroxyglutaryl-[acp] methyl ester <=> Enoylglutaryl-[acp] methyl ester + H2O (R10117, EC 4.2.1.59). Catalysed by 3-hydroxyacyl-[acyl-carrier-protein] dehydratase: fabZ (CWU_01570).
5. Enoylglutaryl-[acp] methyl ester => Glutaryl-[acp] methyl ester. Enoylglutaryl-[acp] methyl ester + NADPH + H+ <=> Glutaryl-[acp] methyl ester + NADP+ (R10118, EC 1.3.1.10). Catalysed by enoyl-[acyl-carrier protein] reductase I: CWU_01735.
6. Glutaryl-[acp] methyl ester => 3-Ketopimeloyl-[acp] methyl ester. Glutaryl-[acp] methyl ester + Malonyl-[acyl-carrier protein] <=> 3-Ketopimeloyl-[acp] methyl ester + CO2 + Acyl-carrier protein (R10119, EC 2.3.1.41). Catalysed by 3-oxoacyl-[acyl-carrier-protein] synthase I: CWU_00560.
7. 3-Ketopimeloyl-[acp] methyl ester => 3-Hydroxypimeloyl-[acp] methyl ester. 3-Ketopimeloyl-[acp] methyl ester + NADPH + H+ <=> 3-Hydroxypimeloyl-[acp] methyl ester + NADP+ (R10120, EC 1.1.1.100). Catalysed by 3-oxoacyl-[acyl-carrier protein] reductase: CWU_02285.
8. 3-Hydroxypimeloyl-[acp] methyl ester => Enoylpimeloyl-[acp] methyl ester. 3-Hydroxypimeloyl-[acp] methyl ester <=> Enoylpimeloyl-[acp] methyl ester + H2O (R10121, EC 4.2.1.59). Catalysed by 3-hydroxyacyl-[acyl-carrier-protein] dehydratase: fabZ.
9. Enoylpimeloyl-[acp] methyl ester => Pimeloyl-[acyl-carrier protein] methyl ester. Enoylpimeloyl-[acp] methyl ester + NADPH + H+ <=> Pimeloyl-[acyl-carrier protein] methyl ester + NADP+ (R10122, EC 1.3.1.10). Catalysed by enoyl-[acyl-carrier protein] reductase I: CWU_01735.
10. Pimeloyl-[acyl-carrier protein] methyl ester => Pimeloyl-[acyl-carrier protein]. Reaction R09725. No gene is listed for this step.

Reaction sequence 2 (genes listed for only part of it)
1. Pimeloyl-[acyl-carrier protein] => 8-Amino-7-oxononanoate. Reaction R10124. No gene is listed for this step.
2. New starting compound: Pimeloyl-CoA => 8-Amino-7-oxononanoate. Reaction R03210. No gene is listed for this step.
3. 8-Amino-7-oxononanoate => 7,8-Diaminononanoate. S-Adenosyl-L-methionine + 8-Amino-7-oxononanoate <=> S-Adenosyl-4-methylthio-2-oxobutanoate + 7,8-Diaminononanoate (R03231, EC 2.6.1.62). Catalysed by adenosylmethionine---8-amino-7-oxononanoate aminotransferase: CWU_01900.
4. 7,8-Diaminononanoate => Dethiobiotin. ATP + 7,8-Diaminononanoate + CO2 <=> ADP + Orthophosphate + Dethiobiotin (R03182, EC 6.3.3.3). Catalysed by dethiobiotin synthetase: CWU_01890.
5. Dethiobiotin => Biotin. Dethiobiotin + Sulfur donor + 2 S-Adenosyl-L-methionine + 2 e- + 2 H+ <=> Biotin + 2 L-Methionine + 2 5'-Deoxyadenosine (R01078, EC 2.8.1.6). Catalysed by biotin synthase: CWU_01895.

Further reactions
  8-Amino-7-(carboxyamino)nonanoate => Dethiobiotin. 8-Amino-7-(carboxyamino)nonanoate + ATP <=> Dethiobiotin + ADP + Orthophosphate (R12934, EC 6.3.3.3). Catalysed by dethiobiotin synthetase: CWU_01890.

Name of this pathway: Biotin metabolism - Buchnera aphidicola JF98 (Acyrthosiphon pisum)
KEGG pathway baw00780
Class: Metabolism > Metabolism of cofactors and vitamins
